Transport [c, e] in Saccharomyces cerevisiae S288C
Subsystem of Model Exported from COBRA Toolbox (hongzhonglu/yeast_GEM_multi_omics_analysis), a genome-scale metabolic model of Saccharomyces cerevisiae S288C. It holds 213 reactions and 91 genes.

1. ATPase, cytosolic
   ATP + H2O → ADP + H+ + phosphate  (cytoplasm)
   Genes: (PMP1 [YCR024C-A] and PMP2 [YEL017C-A] and PMA1 [YGL008C]) or (PMP1 [YCR024C-A] and PMP2 [YEL017C-A] and PMA2 [YPL036W]) or YND1 [YER005W]

2. (R,R)-butanediol transport
   (R,R)-2,3-butanediol (s_0035) ⇌ (R,R)-2,3-butanediol (s_0036)  (cytoplasm)

3. 2-methylbutyl transport
   2-methylbutyl acetate (s_0172) → 2-methylbutyl acetate (s_0173)  (cytoplasm)

4. 5-formyltetrahydrofolic acid transport
   5-formyltetrahydrofolic acid (s_0320) ⇌ 5-formyltetrahydrofolic acid (s_0319)  (cytoplasm)

5. acetic ester transport
   ethyl acetate (s_0685) → ethyl acetate (s_0686)  (cytoplasm)

6. adenine transport
   adenine (s_0384) + H+ (s_0796) → adenine (s_0383) + H+ (s_0794)  (cytoplasm)
   Genes: FCY2 [YER056C] or FCY21 [YER060W] or FCY22 [YER060W-A]

7. ammonia transport
   ammonium (s_0420) ⇌ ammonium (s_0419)  (cytoplasm)
   Genes: ATO3 [YDR384C] or MEP1 [YGR121C] or MEP2 [YNL142W] or MEP3 [YPR138C]

8. cytosine transport
   cytosine (s_0546) + H+ (s_0796) → cytosine (s_0545) + H+ (s_0794)  (cytoplasm)
   Genes: FCY2 [YER056C] or FCY21 [YER060W] or FCY22 [YER060W-A] or TPN1 [YGL186C]

9. D-fructose transport
   D-fructose (s_0554) → D-fructose (s_0553)  (cytoplasm)
   Genes: HXT15 [YDL245C] or HXT7 [YDR342C] or HXT6 [YDR343C] or HXT3 [YDR345C] or HXT13 [YEL069C] or HXT10 [YFL011W] or HXT4 [YHR092C] or HXT1 [YHR094C] or HXT5 [YHR096C] or HXT8 [YJL214W] or HXT9 [YJL219W] or HXT16 [YJR158W] or HXT2 [YMR011W] or HXT17 [YNR072W] or HXT11 [YOL156W]
   Note: equation curated (Issue #332)

10. D-mannose transport
   D-mannose (s_0572) + H+ (s_0796) → D-mannose (s_0571) + H+ (s_0794)  (cytoplasm)
   Genes: HXT15 [YDL245C] or HXT7 [YDR342C] or HXT1 [YHR094C] or HXT6 [YDR343C] or HXT3 [YDR345C] or HXT13 [YEL069C] or HXT10 [YFL011W] or HXT5 [YHR096C] or HXT8 [YJL214W] or HXT9 [YJL219W] or HXT16 [YJR158W] or HXT17 [YNR072W] or HXT11 [YOL156W]

11. folic acid transport
   folate (s_0720) ⇌ folate (s_0719)  (cytoplasm)

12. glucose transport
   D-glucose (s_0565) → D-glucose (s_0563)  (cytoplasm)
   Genes: HXT15 [YDL245C] or MPH2 [YDL247W] or HXT7 [YDR342C] or HXT6 [YDR343C] or HXT3 [YDR345C] or STL1 [YDR536W] or HXT13 [YEL069C] or HXT10 [YFL011W] or HXT4 [YHR092C] or HXT1 [YHR094C] or HXT5 [YHR096C] or HXT8 [YJL214W] or HXT9 [YJL219W] or HXT16 [YJR158W] or MPH3 [YJR160C] or GAL2 [YLR081W] or HXT2 [YMR011W] or HXT17 [YNR072W] or HXT11 [YOL156W] or CIN10 [YDR387C]

13. glycine transport
   H+ (s_0796) + L-glycine (s_1004) ⇌ H+ (s_0794) + L-glycine (s_1003)  (cytoplasm)
   Genes: AGP1 [YCL025C] or GAP1 [YKR039W] or TAT2 [YOL020W] or PUT4 [YOR348C] or DIP5 [YPL265W]

14. guanine transport
   guanine (s_0788) + H+ (s_0796) ⇌ guanine (s_0787) + H+ (s_0794)  (cytoplasm)
   Genes: FCY2 [YER056C] or FCY21 [YER060W] or FCY22 [YER060W-A]

15. inositol transport
   H+ (s_0796) + myo-inositol (s_1154) → H+ (s_0794) + myo-inositol (s_1153)  (cytoplasm)
   Genes: ITR1 [YDR497C] or ITR2 [YOL103W]

16. iron (II) transport
   iron(2+) (s_0925) → iron(2+) (s_0924)  (cytoplasm)
   Genes: FET4 [YMR319C] or FET3 [YMR058W]

17. isoamyl acetate transport
   isoamyl acetate (s_0927) → isoamyl acetate (s_0928)  (cytoplasm)

18. isobutyl acetate transport
   isobutyl acetate (s_0935) → isobutyl acetate (s_0936)  (cytoplasm)

19. L-alanine transport
   H+ (s_0796) + L-alanine (s_0956) ⇌ H+ (s_0794) + L-alanine (s_0955)  (cytoplasm)
   Genes: AGP1 [YCL025C] or GAP1 [YKR039W] or PUT4 [YOR348C] or DIP5 [YPL265W]

20. L-asparagine transport
   H+ (s_0796) + L-asparagine (s_0970) ⇌ H+ (s_0794) + L-asparagine (s_0969)  (cytoplasm)
   Genes: AGP1 [YCL025C] or GNP1 [YDR508C] or GAP1 [YKR039W] or DIP5 [YPL265W]

21. L-aspartate transport
   H+ (s_0796) + L-aspartate (s_0974) ⇌ H+ (s_0794) + L-aspartate (s_0973)  (cytoplasm)
   Genes: AGP3 [YFL055W] or GAP1 [YKR039W] or DIP5 [YPL265W]

22. L-carnitine transport
   (R)-carnitine (s_0022) ⇌ (R)-carnitine (s_0021)  (cytoplasm)
   Genes: AGP2 [YBR132C]

23. L-cystine transport
   H+ (s_0796) + L-cysteine (s_0982) ⇌ H+ (s_0794) + L-cysteine (s_0981)  (cytoplasm)
   Genes: BAP2 [YBR068C] or TAT1 [YBR069C] or AGP1 [YCL025C] or BAP3 [YDR046C] or GNP1 [YDR508C] or GAP1 [YKR039W] or TAT2 [YOL020W]

24. L-glutamate transport
   H+ (s_0796) + L-glutamate (s_0992) ⇌ H+ (s_0794) + L-glutamate (s_0991)  (cytoplasm)
   Genes: AGP1 [YCL025C] or AGP3 [YFL055W] or GAP1 [YKR039W] or DIP5 [YPL265W]

25. L-glutamine transport
   H+ (s_0796) + L-glutamine (s_1000) ⇌ H+ (s_0794) + L-glutamine (s_0999)  (cytoplasm)
   Genes: AGP1 [YCL025C] or GNP1 [YDR508C] or GAP1 [YKR039W] or DIP5 [YPL265W]

26. L-histidine transport
   H+ (s_0796) + L-histidine (s_1007) ⇌ H+ (s_0794) + L-histidine (s_1006)  (cytoplasm)
   Genes: TAT1 [YBR069C] or HIP1 [YGR191W] or GAP1 [YKR039W]

27. L-isoleucine transport
   H+ (s_0796) + L-isoleucine (s_1017) ⇌ H+ (s_0794) + L-isoleucine (s_1016)  (cytoplasm)
   Genes: BAP2 [YBR068C] or TAT1 [YBR069C] or AGP1 [YCL025C] or BAP3 [YDR046C] or GAP1 [YKR039W]

28. L-leucine transport
   H+ (s_0796) + L-leucine (s_1022) ⇌ H+ (s_0794) + L-leucine (s_1021)  (cytoplasm)
   Genes: BAP2 [YBR068C] or TAT1 [YBR069C] or AGP1 [YCL025C] or BAP3 [YDR046C] or GNP1 [YDR508C] or GAP1 [YKR039W]

29. L-methionine transport
   H+ (s_0796) + L-methionine (s_1030) ⇌ H+ (s_0794) + L-methionine (s_1029)  (cytoplasm)
   Genes: BAP2 [YBR068C] or AGP1 [YCL025C] or BAP3 [YDR046C] or GNP1 [YDR508C] or MUP1 [YGR055W] or MUP3 [YHL036W] or GAP1 [YKR039W]

30. L-phenylalanine transport
   H+ (s_0796) + L-phenylalanine (s_1033) ⇌ H+ (s_0794) + L-phenylalanine (s_1032)  (cytoplasm)
   Genes: BAP2 [YBR068C] or AGP1 [YCL025C] or BAP3 [YDR046C] or GAP1 [YKR039W] or TAT2 [YOL020W]

31. L-serine transport
   H+ (s_0796) + L-serine (s_1041) ⇌ H+ (s_0794) + L-serine (s_1039)  (cytoplasm)
   Genes: AGP1 [YCL025C] or GNP1 [YDR508C] or AGP3 [YFL055W] or GAP1 [YKR039W] or DIP5 [YPL265W] or TMS1 [YDR105C]

32. L-threonine transport
   H+ (s_0796) + L-threonine (s_1046) ⇌ H+ (s_0794) + L-threonine (s_1045)  (cytoplasm)
   Genes: AGP1 [YCL025C] or GNP1 [YDR508C] or GAP1 [YKR039W]

33. L-tryptophan transport
   H+ (s_0796) + L-tryptophan (s_1049) ⇌ H+ (s_0794) + L-tryptophan (s_1048)  (cytoplasm)
   Genes: BAP2 [YBR068C] or TAT1 [YBR069C] or BAP3 [YDR046C] or GAP1 [YKR039W] or TAT2 [YOL020W]

34. L-tyrosine transport
   H+ (s_0796) + L-tyrosine (s_1052) ⇌ H+ (s_0794) + L-tyrosine (s_1051)  (cytoplasm)
   Genes: BAP2 [YBR068C] or TAT1 [YBR069C] or AGP1 [YCL025C] or BAP3 [YDR046C] or GAP1 [YKR039W] or TAT2 [YOL020W]

35. L-valine transport
   H+ (s_0796) + L-valine (s_1057) ⇌ H+ (s_0794) + L-valine (s_1056)  (cytoplasm)
   Genes: BAP2 [YBR068C] or TAT1 [YBR069C] or AGP1 [YCL025C] or BAP3 [YDR046C] or GAP1 [YKR039W]

36. maltose transport
   H+ (s_0796) + maltose (s_1106) → H+ (s_0794) + maltose (s_1105)  (cytoplasm)
   Genes: MAL31 [YBR298C] or MPH2 [YDL247W] or MAL11 [YGR289C] or MPH3 [YJR160C]

37. phenethyl acetate transport
   phenethyl acetate (s_1316) → phenethyl acetate (s_1317)  (cytoplasm)

38. phosphate transport
   H+ (s_0796) + phosphate (s_1324) ⇌ H+ (s_0794) + phosphate (s_1322)  (cytoplasm)
   Genes: PHO89 [YBR296C] or PHO87 [YCR037C] or PHO90 [YJL198W] or PHO84 [YML123C] or PHO91 [YNR013C]

39. potassium transport
   H+ (s_0796) + potassium (s_1374) ⇌ H+ (s_0794) + potassium (s_1373)  (cytoplasm)
   Genes: NHX1 [YDR456W] or TRK1 [YJL129C]

40. putrescine transport
   H+ (s_0794) + putrescine (s_1390) ⇌ H+ (s_0796) + putrescine (s_1389)  (cytoplasm)
   Genes: TPO1 [YLL028W] or TPO4 [YOR273C]

41. sodium proton antiporter
   H+ (s_0796) + sodium (s_1437) ⇌ H+ (s_0794) + sodium (s_1438)  (cytoplasm)
   Genes: NHX1 [YDR456W] or NHA1 [YLR138W]

42. spermidine transport
   H+ (s_0794) + spermidine (s_1440) ⇌ H+ (s_0796) + spermidine (s_1439)  (cytoplasm)
   Genes: AGP2 [YBR132C] or DUR3 [YHL016C] or GAP1 [YKR039W] or TPO1 [YLL028W] or TPO4 [YOR273C] or SAM3 [YPL274W]

43. spermine transport
   H+ (s_0794) + spermine (s_1443) ⇌ H+ (s_0796) + spermine (s_1442)  (cytoplasm)
   Genes: TPO2 [YGR138C] or TPO1 [YLL028W] or TPO4 [YOR273C] or TPO3 [YPR156C]

44. sulfate uniport
   sulphate (s_1468) → sulphate (s_1467)  (cytoplasm)
   Genes: SUL1 [YBR294W] or SUL2 [YLR092W]

45. taurine transport
   taurine (s_1471) ⇌ taurine (s_1472)  (cytoplasm)

46. uracil transport
   H+ (s_0796) + uracil (s_1551) → H+ (s_0794) + uracil (s_1550)  (cytoplasm)
   Genes: FUR4 [YBR021W]

47. water diffusion
   H2O (s_0805) ⇌ H2O (s_0803)  (cytoplasm)
   Genes: AQY2 [YLL052C] or AQY1 [YPR192W]

48. 2-isopropylmalate transport
   2-isopropylmalate (s_0162) ⇌ 2-isopropylmalate (s_0163)  (cytoplasm)

49. 2-methyl-1-butanol transport
   2-methylbutanol (s_0169) ⇌ 2-methylbutanol (s_0170)  (cytoplasm)

50. 2-methylbutanal transport
   2-methylbutanal (s_0166) ⇌ 2-methylbutanal (s_0167)  (cytoplasm)

51. 2-methylpropanal transport
   isobutyraldehyde (s_0937) ⇌ isobutyraldehyde (s_0938)  (cytoplasm)

52. 2-phenylethanol transport
   2-phenylethanol (s_0186) ⇌ 2-phenylethanol (s_0185)  (cytoplasm)

53. 3-methyl-oxopentanoate trasport
   (S)-3-methyl-2-oxopentanoate (s_0058) ⇌ (S)-3-methyl-2-oxopentanoate (s_0056)  (cytoplasm)

54. 3-methylbutanal transport
   3-methylbutanal (s_0234) ⇌ 3-methylbutanal (s_0235)  (cytoplasm)
   Note: MetaNetX ID curated (PR #220)

55. 4-aminobenzoate transport
   4-aminobenzoate (s_0271) ⇌ 4-aminobenzoate (s_0272)  (cytoplasm)

56. 7,8-diaminononanoate transport
   7,8-diaminononanoate (s_0342) ⇌ 7,8-diaminononanoate (s_0341)  (cytoplasm)

57. acetaldehyde transport
   acetaldehyde (s_0360) ⇌ acetaldehyde (s_0359)  (cytoplasm)

58. citrate transport
   citrate (s_0523) ⇌ citrate (s_0522)  (cytoplasm)

59. CO2 transport
   CO2 (s_0456) ⇌ CO2 (s_0458)  (cytoplasm)

60. D-arabinose transport
   D-arabinose (s_0549) ⇌ D-arabinose (s_0548)  (cytoplasm)
   Genes: HXT7 [YDR342C] or HXT4 [YHR092C]

61. D-glucosamine 6-phosphate uniport
   alpha-D-glucosamine 6-phosphate (s_0413) ⇌ alpha-D-glucosamine 6-phosphate (s_0412)  (cytoplasm)

62. deoxyadenosine transport
   2'-deoxyadenosine (s_0133) → 2'-deoxyadenosine (s_0132)  (cytoplasm)

63. deoxycytidine transport
   deoxycytidine (s_0611) → deoxycytidine (s_0610)  (cytoplasm)

64. deoxyguanosine transport
   2'-deoxyguanosine (s_0135) → 2'-deoxyguanosine (s_0134)  (cytoplasm)

65. deoxyinosine transport
   2'-deoxyinosine (s_0137) → 2'-deoxyinosine (s_0136)  (cytoplasm)

66. dTTP uniport
   dTTP (s_0651) ⇌ dTTP (s_0650)  (cytoplasm)

67. ethanol transport
   ethanol (s_0680) ⇌ ethanol (s_0681)  (cytoplasm)

68. myristate (n-C14:0) transport
   myristate (s_1163) ⇌ myristate (s_1161)  (cytoplasm)

69. formate transport
   fumarate (s_0726) ⇌ fumarate (s_0725)  (cytoplasm)

70. glycoaldehyde transport
   glycolaldehyde (s_0776) ⇌ glycolaldehyde (s_0775)  (cytoplasm)

71. guanosine transport
   guanosine (s_0791) → guanosine (s_0790)  (cytoplasm)

72. H+ diffusion
   H+ (s_0796) → H+ (s_0794)  (cytoplasm)

73. hexadecanoate (n-C16:0) transport
   palmitate (s_1288) ⇌ palmitate (s_1286)  (cytoplasm)
   Genes: FAT1 [YBR041W]

74. hexadecenoate (n-C16:1) transport
   palmitoleate (s_1295) ⇌ palmitoleate (s_1293)  (cytoplasm)
   Genes: FAT1 [YBR041W]

75. hypoxanthine transport
   hypoxanthine (s_0844) ⇌ hypoxanthine (s_0843)  (cytoplasm)

76. indole-3-acetaldehyde transport
   indol-3-ylacetaldehyde (s_0850) ⇌ indol-3-ylacetaldehyde (s_0851)  (cytoplasm)

77. inosine transport
   inosine (s_0857) → inosine (s_0856)  (cytoplasm)

78. isoamyl alcohol transport
   isoamylol (s_0929) ⇌ isoamylol (s_0930)  (cytoplasm)

79. isobutyl alcohol transport
   isobutanol (s_0932) ⇌ isobutanol (s_0933)  (cytoplasm)

80. L-arabinitol transport
   L-arabinitol (s_0962) ⇌ L-arabinitol (s_0961)  (cytoplasm)

81. L-arabinoase transport
   L-arabinose (s_0964) ⇌ L-arabinose (s_0963)  (cytoplasm)
   Genes: HXT7 [YDR342C] or HXT4 [YHR092C]

82. L-homoserine transport
   L-homoserine (s_1015) ⇌ L-homoserine (s_1014)  (cytoplasm)

83. L-malate transport
   (S)-malate (s_0067) ⇌ (S)-malate (s_0066)  (cytoplasm)

84. alpha-ketoglutarate/malate transporter
   (S)-malate (s_0067) + 2-oxoglutarate (s_0180) ⇌ (S)-malate (s_0066) + 2-oxoglutarate (s_0181)  (cytoplasm)

85. 2-oxoglutarate transport
   2-oxoglutarate (s_0181) ⇌ 2-oxoglutarate (s_0180)  (cytoplasm)

86. L-sorbose transport
   L-sorbose (s_1044) ⇌ L-sorbose (s_1043)  (cytoplasm)
   Genes: HXT15 [YDL245C] or HXT7 [YDR342C] or HXT6 [YDR343C] or HXT3 [YDR345C] or HXT13 [YEL069C] or HXT10 [YFL011W] or HXT4 [YHR092C] or HXT5 [YHR096C] or HXT8 [YJL214W] or HXT9 [YJL219W] or HXT16 [YJR158W] or HXT17 [YNR072W] or HXT11 [YOL156W]

87. NMN transport
   NMN (s_1225) → NMN (s_1224)  (cytoplasm)

88. O2 transport
   oxygen (s_1277) ⇌ oxygen (s_1275)  (cytoplasm)

89. octadecanoate (n-C18:0) transport
   stearate (s_1450) ⇌ stearate (s_1449)  (cytoplasm)
   Genes: FAT1 [YBR041W]

90. oxaloacetate transport
   oxaloacetate (s_1271) ⇌ oxaloacetate (s_1272)  (cytoplasm)

91. PAP uniport
   adenosine 3',5'-bismonophosphate (s_0391) ⇌ adenosine 3',5'-bismonophosphate (s_0390)  (cytoplasm)

92. phenylacetaldehyde transport
   phenylacetaldehyde (s_1318) ⇌ phenylacetaldehyde (s_1319)  (cytoplasm)

93. ribose transporter
   D-ribose (s_0576) → D-ribose (s_0575)  (cytoplasm)
   Genes: HXT7 [YDR342C] or HXT4 [YHR092C]

94. succinate transport
   succinate (s_1459) ⇌ succinate (s_1458)  (cytoplasm)

95. thymidine transport
   thymidine (s_1494) ⇌ thymidine (s_1493)  (cytoplasm)

96. tryptophol transport
   tryptophol (s_1529) ⇌ tryptophol (s_1530)  (cytoplasm)

97. xanthine transport
   9H-xanthine (s_0358) ⇌ 9H-xanthine (s_0357)  (cytoplasm)

98. xanthosine transport
   xanthosine (s_1564) → xanthosine (s_1563)  (cytoplasm)

99. xylitol transport
   xylitol (s_1567) ⇌ xylitol (s_1566)  (cytoplasm)
   Genes: HXT15 [YDL245C] or FPS1 [YLL043W]

100. 14-demethyllanosterol transport
   14-demethyllanosterol (s_2766) ⇌ 14-demethyllanosterol (s_0122)  (cytoplasm)

101. ergosta-5,7,22,24(28)-tetraen-3beta-ol transport
   ergosta-5,7,22,24(28)-tetraen-3beta-ol (s_2768) ⇌ ergosta-5,7,22,24(28)-tetraen-3beta-ol (s_0662)  (cytoplasm)

102. octanoate (n-C8:0) transport
   octanoate (s_1250) ⇌ octanoate (s_1248)  (cytoplasm)

103. decanoate (n-C10:0) transport
   decanoate (s_0597) ⇌ decanoate (s_0595)  (cytoplasm)

104. laurate (n-C12:0) transport
   laurate (s_1067) ⇌ laurate (s_1065)  (cytoplasm)
   Genes: FAT1 [YBR041W]

105. octadecenoate (n-C18:1) transport
   oleate (s_2826) ⇌ oleate (s_1260)  (cytoplasm)
   Genes: FAT1 [YBR041W]

106. Sodium transport ATPase 5 (EC 3.6.3.7)
   ATP + H2O + sodium → ADP + H+ + phosphate + sodium  (cytoplasm)
   Genes: ENA5 [YDR038C] or ENA2 [YDR039C] or ENA1 [YDR040C]
   Note: added after new annotation (PR #142)

107. Broad-range acid phosphatase DET1 (EC 3.1.3.-) (Decreased ergosterol transport protein 1)
   ATP + H2O + sterols ⇌ ADP + H+ + phosphate + sterols  (cytoplasm)
   Genes: DET1 [YDR051C] or YOL075C
   Note: added after new annotation (PR #142)

108. Protein PNS1 (pH nine-sensitive protein 1)
   choline (s_0512) ⇌ choline (s_0513)  (cytoplasm)
   Genes: PNS1 [YOR161C]
   Note: added after new annotation (PR #142)

109. glycerol 2-phosphate(2-) transport
   glycerol 2-phosphate(2-) (s_4063) ⇌ glycerol 2-phosphate(2-) (s_4062)  (cytoplasm)

110. L-Threonine phosphate transport in via proton symport
   H+ (s_0796) + O-phospho-L-threonine (s_4065) ⇌ H+ (s_0794) + O-phospho-L-threonine (s_4064)  (cytoplasm)

111. Guanosine transport via proton symport
   H+ (s_0796) + guanosine 2'-monophosphate (s_4067) ⇌ H+ (s_0794) + guanosine 2'-monophosphate (s_4066)  (cytoplasm)
   Note: added after the Biolog update (PR #149); guanosine 2'-monophosphate_P Source

112. Guanosine transport via proton symport(for 3'-GMP)
   H+ (s_0796) + 3'-GMP (s_4069) ⇌ H+ (s_0794) + 3'-GMP (s_4068)  (cytoplasm)
   Note: added after the Biolog update (PR #149); 3'-GMP_P Source

113. 2-Phosphoglycolate transport in/out via proton symport
   H+ (s_0796) + 2-phosphoglycolate (s_4070) ⇌ H+ (s_0794) + 2-phosphoglycolate (s_4071)  (cytoplasm)

114. cysteamine S-phosphate transport via proton symport
   cysteamine S-phosphate (s_4075) ⇌ cysteamine S-phosphate (s_4072)  (cytoplasm)
   Note: added after the Biolog update (PR #149); cysteamine S-phosphate_P Source

115. 2-aminobutyrate transport
   H+ (s_0796) + 2-aminobutanoate (s_4080) ⇌ H+ (s_0794) + 2-aminobutanoate (s_4079)  (cytoplasm)
   Note: added after the Biolog update (PR #149); 2-aminobutanoate_N Source

116. Uridine 2'-phosphate transport in via proton symport
   H+ (s_0796) + uridine 2'-phosphate (s_4082) ⇌ H+ (s_0794) + uridine 2'-phosphate (s_4081)  (cytoplasm)

117. 3'-UMP transport in via proton symport
   H+ (s_0796) + 3'-UMP (s_4084) ⇌ H+ (s_0794) + 3'-UMP (s_4083)  (cytoplasm)

118. Gly-Met transport via proton symport
   H+ (s_0796) + Gly-Met (s_4085) ⇌ H+ (s_0794) + Gly-Met (s_4086)  (cytoplasm)
   Genes: DAL5 [YJR152W] or PTR2 [YKR093W]

119. N-phosphocreatine transport
   H+ (s_0796) + N-phosphocreatine (s_4090) ⇌ H+ (s_0794) + N-phosphocreatine (s_4088)  (cytoplasm)
   Note: added after the Biolog update (PR #149); N-phosphocreatine_P Source

120. creatinine transport
   H+ (s_0796) + creatinine (s_4091) ⇌ H+ (s_0794) + creatinine (s_4089)  (cytoplasm)
   Note: added after the Biolog update (PR #149); N-phosphocreatine_P Source

121. L-arginine phosphate transport in/out via proton symport
   H+ (s_0796) + N(omega)-phospho-L-arginine (s_4093) ⇌ H+ (s_0794) + N(omega)-phospho-L-arginine (s_4092)  (cytoplasm)

122. Tripolyphosphate transport in via proton symport
   H+ (s_0796) + triphosphate (s_4099) ⇌ H+ (s_0794) + triphosphate (s_4098)  (cytoplasm)

123. Cytidine- 2'- Monophosphate transport in via proton symport
   H+ (s_0796) + cytidine 2'-phosphate (s_4101) ⇌ H+ (s_0794) + cytidine 2'-phosphate (s_4100)  (cytoplasm)

124. 2',3'-Cyclic UMP transport in via proton symport
   H+ (s_0796) + 2',3'-cyclic UMP (s_4103) ⇌ H+ (s_0794) + 2',3'-cyclic UMP (s_4102)  (cytoplasm)

125. 3-Sulfino-L-alanine transport via proton antiport
   H+ (s_0796) + 3-sulfino-L-alanine (s_4105) ⇌ H+ (s_0794) + 3-sulfino-L-alanine (s_4104)  (cytoplasm)

126. 3AMP transport via diffusion (extracellular to periplasm)
   3'-AMP (s_4107) ⇌ 3'-AMP (s_4106)  (cytoplasm)

127. Palatinose transport in via proton symport
   H+ (s_0796) + 6-O-alpha-D-glucopyranosyl-D-fructofuranose (s_4109) ⇌ H+ (s_0794) + 6-O-alpha-D-glucopyranosyl-D-fructofuranose (s_4108)  (cytoplasm)

128. Acetylcysteine transport via proton symport
   H+ (s_0796) + N-acetyl-L-cysteine (s_4111) ⇌ H+ (s_0794) + N-acetyl-L-cysteine (s_4110)  (cytoplasm)

129. etrathionate transport via diffusion
   tetrathionate (s_4114) ⇌ tetrathionate (s_4112)  (cytoplasm)

130. 5-Dehydro-D-gluconate transport via proton symport
   H+ (s_0796) + 5-dehydro-D-gluconate (s_4118) ⇌ H+ (s_0794) + 5-dehydro-D-gluconate (s_4117)  (cytoplasm)

131. ala-L-asp-L transport via proton symport
   H+ (s_0796) + Ala-Asp (s_4119) ⇌ H+ (s_0794) + Ala-Asp (s_4120)  (cytoplasm)
   Genes: DAL5 [YJR152W] or PTR2 [YKR093W]

132. 2',3'-Cyclic CMP transport in via proton symport
   H+ (s_0796) + 2',3'-cyclic CMP (s_4127) ⇌ H+ (s_0794) + 2',3'-cyclic CMP (s_4126)  (cytoplasm)

133. Methanol diffusion
   methanol (s_4123) → methanol (s_4124)  (cytoplasm)

134. alpha-Methyl-D-glucoside transport via proton symport
   H+ (s_0796) + methyl alpha-D-glucopyranoside (s_4125) ⇌ H+ (s_0794) + methyl alpha-D-glucopyranoside (s_4122)  (cytoplasm)

135. D-tagatose uptake via diffusion
   D-tagatose (s_4130) ⇌ D-tagatose (s_4128)  (cytoplasm)
   Genes: HXT15 [YDL245C] or HXT7 [YDR342C] or HXT6 [YDR343C] or HXT3 [YDR345C] or HXT13 [YEL069C] or HXT10 [YFL011W] or HXT4 [YHR092C] or HXT1 [YHR094C] or HXT5 [YHR096C] or HXT8 [YJL214W] or HXT9 [YJL219W] or HXT16 [YJR158W] or HXT2 [YMR011W] or HXT17 [YNR072W] or HXT11 [YOL156W]
   Note: added after the Biolog update (PR #149); D-tagatose_C Source

136. Ala-Gln transport via proton symport
   H+ (s_0796) + Ala-Gln (s_4034) ⇌ H+ (s_0794) + Ala-Gln (s_4035)  (cytoplasm)
   Genes: DAL5 [YJR152W] or PTR2 [YKR093W]

137. Ala-Thr transport via proton symport (extracellular to cytosol)
   H+ (s_0796) + Ala-Thr (s_4040) ⇌ H+ (s_0794) + Ala-Thr (s_4041)  (cytoplasm)
   Genes: DAL5 [YJR152W] or PTR2 [YKR093W]
   Note: added after the Biolog update (PR #149); Ala-Thr_N Source

138. Gly-Asn transport via proton symport (extracellular to cytosol)
   H+ (s_0796) + Gly-Asn (s_4053) ⇌ H+ (s_0794) + Gly-Asn (s_4054)  (cytoplasm)
   Genes: DAL5 [YJR152W] or PTR2 [YKR093W]
   Note: added after the Biolog update (PR #149); Gly-Asn_N Source

139. glycerol 1-phosphate transport
   glycerol 1-phosphate (s_4049) ⇌ glycerol 1-phosphate (s_4048)  (cytoplasm)
   Note: added after the Biolog update (PR #149); glycerol 1-phosphate_P Source

140. D-O-Phosphoserine transport in/out via proton symport
   H+ (s_0796) + O-phosphonatooxy-D-serine(2-) (s_4078) ⇌ H+ (s_0794) + O-phosphonatooxy-D-serine(2-) (s_4077)  (cytoplasm)

141. L-alanyl-L-glutamate transport in via proton symport
   H+ (s_0796) + Ala-Glu (s_4037) ⇌ H+ (s_0794) + Ala-Glu (s_4038)  (cytoplasm)
   Genes: DAL5 [YJR152W] or PTR2 [YKR093W]

142. L-Cysteate transport via proton symport
   H+ (s_0796) + L-cysteate (s_4139) ⇌ H+ (s_0794) + L-cysteate (s_4138)  (cytoplasm)

143. 2-Hydroxyethanesulfonate transport via proton symport
   H+ (s_0796) + 2-hydroxyethane-1-sulfonate (s_4116) ⇌ H+ (s_0794) + 2-hydroxyethane-1-sulfonate (s_4115)  (cytoplasm)

144. 3-Oxalomalate transport via proton symport
   H+ (s_0796) + 3-oxalomalate(3-) (s_4137) ⇌ H+ (s_0794) + 3-oxalomalate(3-) (s_4136)  (cytoplasm)

145. Gly-Gln transport via proton symport
   H+ (s_0796) + Gly-Gln (s_4056) ⇌ H+ (s_0794) + Gly-Gln (s_4057)  (cytoplasm)
   Genes: DAL5 [YJR152W] or PTR2 [YKR093W]

146. N-Acetylmethionine transport via proton symport
   H+ (s_0796) + N(alpha)-acetyl-L-methionine (s_4135) ⇌ H+ (s_0794) + N(alpha)-acetyl-L-methionine (s_4134)  (cytoplasm)

147. Phosphotyrosine transport via proton symport
   H+ (s_0796) + O(4)-phospho-L-tyrosine (s_4097) ⇌ H+ (s_0794) + O(4)-phospho-L-tyrosine (s_4096)  (cytoplasm)

148. Ala-His transport via proton symport
   H+ (s_0796) + Ala-His (s_4050) ⇌ H+ (s_0794) + Ala-His (s_4051)  (cytoplasm)
   Genes: DAL5 [YJR152W] or PTR2 [YKR093W]

149. thymidine 3-monophosphate transport
   thymidine 3'-monophosphate (s_4045) ⇌ thymidine 3'-monophosphate (s_4044)  (cytoplasm)
   Note: added after the Biolog update (PR #149); thymidine 3'-monophosphate_P Source

150. thymidine 5-monophosphate transport
   thymidine 5'-monophosphate (s_4047) ⇌ thymidine 5'-monophosphate (s_4046)  (cytoplasm)
   Note: added after the Biolog update (PR #149); thymidine 5'-monophosphate_P Source

151. Gly-Glu transport via proton symport (extracellular to cytosol)
   H+ (s_0796) + Gly-Glu (s_4059) ⇌ H+ (s_0794) + Gly-Glu (s_4060)  (cytoplasm)
   Genes: DAL5 [YJR152W] or PTR2 [YKR093W]
   Note: added after the Biolog update (PR #149); Gly-Glu_N Source

152. 23cGMP transport via diffusion (extracellular to periplasm)
   2',3'-cyclic GMP (s_4095) ⇌ 2',3'-cyclic GMP (s_4094)  (cytoplasm)

153. D-Glycerate 2-phosphate transport in/out via proton symport
   H+ (s_0796) + 2-phospho-D-glyceric acid (s_4141) ⇌ 2-phospho-D-glyceric acid (s_0188) + H+ (s_0794)  (cytoplasm)

154. 3-Phospho-D-glycerate transport in/out via proton symport
   H+ (s_0796) + 3-phosphonato-D-glycerate(3-) (s_4142) ⇌ 3-phosphonato-D-glycerate(3-) (s_0260) + H+ (s_0794)  (cytoplasm)

155. D-glucose 1-phosphate transport via diffusion
   D-glucose 1-phosphate (s_4145) ⇌ D-glucose 1-phosphate (s_0567)  (cytoplasm)

156. carbamoyl phosphate nuclear transport via diffusion
   carbamoyl phosphate (s_4146) ⇌ carbamoyl phosphate (s_0455)  (cytoplasm)

157. Met-Ala transport via proton symport (extracellular to cytosol)
   H+ (s_0796) + Met-Ala (s_4143) ⇌ H+ (s_0794) + Met-Ala (s_4144)  (cytoplasm)
   Genes: DAL5 [YJR152W] or PTR2 [YKR093W]
   Note: added after the Biolog update (PR #149); Met-Ala_N Source

158. O-Phospho-L-serine transport in via proton symport
   H+ (s_0796) + 3-phospho-serine (s_4147) ⇌ 3-phospho-serine (s_0259) + H+ (s_0794)  (cytoplasm)

159. GMP transport via proton symport
   H+ (s_0796) + GMP (s_4148) ⇌ GMP (s_0782) + H+ (s_0794)  (cytoplasm)

160. myo-inositol phosphate transport via diffusion (extracellular to periplasm)
   myo-inositol hexakisphosphate (s_4149) ⇌ myo-inositol hexakisphosphate (s_1158)  (cytoplasm)

161. D-glucose 6-phosphate transport
   D-glucose 6-phosphate (s_4150) ⇌ D-glucose 6-phosphate (s_0568)  (cytoplasm)

162. UMP transport
   UMP (s_4151) ⇌ UMP (s_1545)  (cytoplasm)

163. Phosphoenolpyruvate transport in via proton symport
   H+ (s_0796) + phosphoenolpyruvate (s_4152) ⇌ H+ (s_0794) + phosphoenolpyruvate (s_1360)  (cytoplasm)

164. Mannose 6-phosphate transport via diffusion (extracellular to periplasm)
   D-mannose 6-phosphate (s_4153) ⇌ D-mannose 6-phosphate (s_0574)  (cytoplasm)

165. 6-Phospho-D-gluconate transport in/out via proton symport
   H+ (s_0796) + 6-phospho-D-gluconate (s_4155) ⇌ 6-phospho-D-gluconate (s_0340) + H+ (s_0794)  (cytoplasm)

166. MAN1P transport in/out via proton symport
   H+ (s_0796) + D-mannose 1-phosphate (s_4156) ⇌ D-mannose 1-phosphate (s_0573) + H+ (s_0794)  (cytoplasm)

167. Pyrophosphate transport in via proton symport
   2 H+ (s_0796) + diphosphate (s_4157) ⇌ diphosphate (s_0633) + 2 H+ (s_0794)  (cytoplasm)

168. Choline phosphate intracellular transport
   choline phosphate (s_4158) ⇌ choline phosphate (s_0514)  (cytoplasm)
   Note: added after the Biolog update (PR #149); choline phosphate_P Source

169. thiosulfate transport
   thiosulfate (s_4159) ⇌ thiosulfate (s_4113)  (cytoplasm)

170. AMP transport in/out via proton symport
   H+ (s_0796) + AMP (s_4160) ⇌ AMP (s_0423) + H+ (s_0794)  (cytoplasm)

171. 23cAMP transport via diffusion (extracellular to periplasm)
   2',3'-cyclic AMP (s_4161) ⇌ 2',3'-cyclic AMP (s_0131)  (cytoplasm)

172. Adenosine- 2'-Monophosphate transport in via proton symport
   H+ (s_0796) + adenosine 2'-phosphate (s_4162) ⇌ adenosine 2'-phosphate (s_0389) + H+ (s_0794)  (cytoplasm)

173. CMP transport in/out via proton symport
   H+ (s_0796) + CMP (s_4163) ⇌ CMP (s_0526) + H+ (s_0794)  (cytoplasm)

174. D-glucosamine transport via diffusion (extracellular to periplasm)
   D-Glucosamine (s_4164) ⇌ D-Glucosamine (s_3953)  (cytoplasm)

175. 2-deoxy-D-ribose transport
   2-deoxy-D-ribose (s_4165) ⇌ 2-deoxy-D-ribose (s_0152)  (cytoplasm)
   Genes: HXT7 [YDR342C] or HXT4 [YHR092C]
   Note: added after the Biolog update (PR #149); 2-deoxy-D-ribose_C Source

176. Dihydroxyacetone transport via facilitated diffusion
   glycerone (s_4167) ⇌ glycerone (s_0771)  (cytoplasm)

177. Ala-Leu transport via proton symport (extracellular to cytosol)
   H+ (s_0796) + Ala-Leu (s_4168) ⇌ H+ (s_0794) + Ala-Leu (s_4169)  (cytoplasm)
   Genes: DAL5 [YJR152W] or PTR2 [YKR093W]
   Note: added after the Biolog update (PR #149); Ala-Leu_N Source

178. L-alanylglycine transport via proton antiport
   H+ (s_0796) + Ala-Gly (s_4170) ⇌ H+ (s_0794) + Ala-Gly (s_4171)  (cytoplasm)
   Genes: DAL5 [YJR152W] or PTR2 [YKR093W]

179. N-acetyl-L-glutamate transport
   N-acetyl-L-glutamate (s_4172) ⇌ N-acetyl-L-glutamate (s_4173)  (cytoplasm)
   Note: added after the Biolog update (PR #149); N-acetyl-L-glutamate_N Source

180. Lipoamide transport via proton symport
   H+ (s_0796) + lipoamide (s_4174) ⇌ H+ (s_0794) + lipoamide (s_4175)  (cytoplasm)

181. L-methionine S-oxide transport via diffusion (extracellular)
   L-Methionine S-oxide (s_4176) ⇌ L-Methionine S-oxide (s_3837)  (cytoplasm)

182. Cysteamine transport via proton antiport
   H+ (s_0796) + cysteamine (s_4074) ⇌ H+ (s_0794) + cysteamine (s_4073)  (cytoplasm)

183. Ca(2+) transport
   H+ (s_0796) + Ca(2+) (s_4199) ⇌ H+ (s_0794) + Ca(2+) (s_3880)  (cytoplasm)
   Genes: SMF1 [YOL122C]
   Note: added for BiomassUpdate (PR #174)

184. chloride transport
   chloride (s_4200) ⇌ chloride (s_3778)  (cytoplasm)
   Genes: BOR1 [YNL275W]
   Note: added for BiomassUpdate (PR #174)

185. Cu2(+) transport
   H+ (s_0796) + Cu2(+) (s_4201) ⇌ H+ (s_0794) + Cu2(+) (s_4019)  (cytoplasm)
   Genes: SMF1 [YOL122C]
   Note: added for BiomassUpdate (PR #174)

186. Mn(2+) transport
   H+ (s_0796) + Mn(2+) (s_4202) ⇌ H+ (s_0794) + Mn(2+) (s_3801)  (cytoplasm)
   Genes: ALR1 [YOL130W]
   Note: added for BiomassUpdate (PR #174)

187. Zn(2+) transport
   H+ (s_0796) + Zn(2+) (s_4203) ⇌ H+ (s_0794) + Zn(2+) (s_3822)  (cytoplasm)
   Genes: ZRT1 [YGL255W] or ZRT2 [YLR130C]
   Note: added for BiomassUpdate (PR #174)

188. Mg(2+) transport
   H+ (s_0796) + Mg(2+) (s_4204) ⇌ H+ (s_0794) + Mg(2+) (s_4013)  (cytoplasm)
   Genes: HIP1 [YGR191W] or ALR1 [YOL130W]
   Note: added for BiomassUpdate (PR #174)

189. ethyl hexanoate transport
   ethyl hexanoate (s_4221) ⇌ ethyl hexanoate (s_4226)  (cytoplasm)
   Note: added for FA ester pathways (PR #190)

190. ethyl octanoate transport
   ethyl octanoate (s_4222) ⇌ ethyl octanoate (s_4227)  (cytoplasm)
   Note: added for FA ester pathways (PR #190)

191. ethyl butanoate transport
   ethyl butanoate (s_4223) ⇌ ethyl butanoate (s_4228)  (cytoplasm)
   Note: added for FA ester pathways (PR #190)

192. hexyl acetate transport
   hexyl acetate (s_4224) → hexyl acetate (s_4229)  (cytoplasm)
   Note: added for FA ester pathways (PR #190)

193. ethyl decanoate transport
   ethyl decanoate (s_4225) → ethyl decanoate (s_4230)  (cytoplasm)
   Note: added for FA ester pathways (PR #190)

194. propanal transport, cytosol
   propanal (s_4232) ⇌ propanal (s_4236)  (cytoplasm)
   Note: added for FA ester pathways (PR #190)

195. 1-propyl alcohol transport, cytosol
   propanol (s_4233) ⇌ propanol (s_4237)  (cytoplasm)
   Note: added for FA ester pathways (PR #190)

196. methional transport, cytosol
   methional (s_4238) ⇌ methional (s_4242)  (cytoplasm)
   Note: added for FA ester pathways (PR #190)

197. methionol transport, cytosol
   methionol (s_4239) ⇌ methionol (s_4243)  (cytoplasm)
   Note: added for FA ester pathways (PR #190)

198. (4-hydroxyphenyl)acetaldehyde transport, cytosol
   (4-hydroxyphenyl)acetaldehyde (s_4244) ⇌ (4-hydroxyphenyl)acetaldehyde (s_4248)  (cytoplasm)
   Note: added for FA ester pathways (PR #190)

199. tyrosol transport, cytosol
   tyrosol (s_4245) ⇌ tyrosol (s_4249)  (cytoplasm)
   Note: added for FA ester pathways (PR #190)

200. tyrosyl acetate transport
   tyrosyl acetate (s_4254) → tyrosyl acetate (s_4255)  (cytoplasm)
   Note: added for FA ester pathways (PR #190)

201. methionyl acetate transport
   methionyl acetate (s_4256) → methionyl acetate (s_4257)  (cytoplasm)
   Note: added for FA ester pathways (PR #190)

202. propyl acetate transport
   propyl acetate (s_4258) → propyl acetate (s_4259)  (cytoplasm)
   Note: added for FA ester pathways (PR #190)

203. ethyl-(2S)-lactate transport
   ethyl (2S)-lactate (s_4271) ⇌ ethyl (2S)-lactate (s_4270)  (cytoplasm)
   Note: Volatile esters and polyphosphate curation (PR #337)

204. ethyl-(2R)-lactate transport
   ethyl (2R)-lactate (s_4273) ⇌ ethyl (2R)-lactate (s_4272)  (cytoplasm)
   Note: Volatile esters and polyphosphate curation (PR #337)

205. diethyl-succinate transport
   diethyl succinate (s_4274) ⇌ diethyl succinate (s_4275)  (cytoplasm)
   Note: Volatile esters and polyphosphate curation (PR #337)

206. monoethyl-succinate transport
   monoethyl succinate (s_4276) ⇌ monoethyl succinate (s_4277)  (cytoplasm)
   Note: Volatile esters and polyphosphate curation (PR #337)

207. ethyl-benzoate transport
   ethyl benzoate (s_4278) ⇌ ethyl benzoate (s_4279)  (cytoplasm)
   Note: Volatile esters and polyphosphate curation (PR #337)

208. ethyl-pyruvate transport
   ethyl pyruvate (s_4280) ⇌ ethyl pyruvate (s_4281)  (cytoplasm)
   Note: Volatile esters and polyphosphate curation (PR #337)

209. benzyl-acetate transport
   benzyl acetate (s_4288) ⇌ benzyl acetate (s_4289)  (cytoplasm)
   Note: Volatile esters and polyphosphate curation (PR #337)

210. ethyl-isobutyrate transport
   ethyl isobutyrate (s_4286) ⇌ ethyl isobutyrate (s_4287)  (cytoplasm)
   Note: Volatile esters and polyphosphate curation (PR #337)

211. ethyl-2-methylbutyrate transport
   ethyl 2-methylbutyrate (s_4283) ⇌ ethyl 2-methylbutyrate (s_4284)  (cytoplasm)
   Note: Volatile esters and polyphosphate curation (PR #337)

212. glycerol transport
   glycerol (s_0766) + H+ (s_0796) → glycerol (s_0765) + H+ (s_0794)  (cytoplasm)
   Genes: STL1 [YDR536W] or GUP1 [YGL084C] or GUP2 [YPL189W]

213. glycerol transport via channel
   glycerol (s_0765) → glycerol (s_0766)  (cytoplasm)
   Genes: AQY3 [YFL054C] or FPS1 [YLL043W]

Genes: PMP1, PMP2, PMA1, PMA2, YND1, FCY2, FCY21, FCY22, ATO3, MEP1, MEP2, MEP3, TPN1, HXT15, HXT7, HXT6, HXT3, HXT13, HXT10, HXT4, HXT1, HXT5, HXT8, HXT9, HXT16, HXT2, HXT17, HXT11, MPH2, STL1, MPH3, GAL2, CIN10, GUP1, GUP2, AQY3, FPS1, AGP1, GAP1, TAT2, PUT4, DIP5, ITR1, ITR2, FET4, FET3, GNP1, AGP3, AGP2, BAP2, TAT1, BAP3, HIP1, MUP1, MUP3, TMS1, MAL31, MAL11, PHO89, PHO87, PHO90, PHO84, PHO91, NHX1, TRK1, TPO1, TPO4, NHA1, DUR3, SAM3, TPO2, TPO3, SUL1, SUL2, FUR4, AQY2, AQY1, FAT1, ENA5, ENA2, ENA1, DET1, YOL075C, PNS1, DAL5, PTR2, SMF1, BOR1, ALR1, ZRT1, ZRT2